Reactions with no subsystem in Bacteroidales bacterium UBA3290 (part 2 of 2)
Subsystem of 1950478.0 (lanl/friendlyNets), a genome-scale metabolic model of Bacteroidales bacterium UBA3290. It holds 208 reactions and 146 genes.

100. CTP:pyruvate 2-O-phosphotransferase (rxn00411_c0), EC 2.7.1.40
   CTP + Pyruvate → Phosphoenolpyruvate + H+ + CDP  (cytosol)
   Genes: MDA3821695.1

101. 3-(indol-3-yl)pyruvate:ferredoxin oxidoreductase (decarboxylating,CoA-indole-acetylating) (rxn07193_c0), EC 1.2.7.8
   Indolepyruvate + CoA + Oxidizedferredoxin ⇌ S-2-(Indol-3-yl)acetyl-CoA + CO2 + Reducedferredoxin  (cytosol)
   Genes: MDA3822420.1

102. isopentadecanoyl-Diacylglycerol kinase (rxn10256_c0), EC 2.7.1.107
   1,2-Diisopentadecanoyl-sn-glycerol + ATP ⇌ 1,2-diisopentadecanoyl-sn-glycerol 3-phosphate + ADP  (cytosol)
   Genes: MDA3823043.1

103. stearoyl-1-acylglycerol-3-phosphate O-acyltransferase (rxn10213_c0), EC 2.3.1.51
   strcoa + 1-octadecanoyl-sn-glycerol 3-phosphate + H+ → 1,2-dioctadecanoyl-sn-glycerol 3-phosphate + CoA  (cytosol)
   Genes: MDA3823387.1

104. CDP-diacylglycerol synthetase (n-C18:0) (rxn08311_c0), EC 2.7.7.41
   CTP + 1,2-dioctadecanoyl-sn-glycerol 3-phosphate → PPi + H+ + CDP-1,2-dioctadecanoylglycerol  (cytosol)

105. Phosphatidylserine syntase (n-C18:0) (rxn09210_c0), EC 2.7.8.8
   CDP-1,2-dioctadecanoylglycerol + L-Serine → phosphatidylserine dioctadecanoyl + CMP + 2 H+  (cytosol)
   Genes: MDA3822928.1

106. Phosphatidylserine decarboxylase (n-C18:0) (rxn09202_c0), EC 4.1.1.65
   2 H+ + phosphatidylserine dioctadecanoyl → CO2 + phosphatidylethanolamine dioctadecanoyl  (cytosol)

107. cardiolipin hydrolase (periplasm, n-C18:0) (rxn08224_c0)
   1,2-dioctadecanoyl-sn-glycerol 3-phosphate + Phosphatidylglycerol dioctadecanoyl → cardiolipin tetraoctadecanoyl + H2O  (cytosol)

108. cardiolipin synthase (periplasmic, n-C18:0) (rxn08231_c0)
   Glycerol + cardiolipin tetraoctadecanoyl → 2 Phosphatidylglycerol dioctadecanoyl  (cytosol)

109. stearoyl-cardiolipin synthase (rxn10336_c0)
   2 Phosphatidylglycerol dioctadecanoyl → Glycerol + Stearoylcardiolipin (B. subtilis)  (cytosol)

110. diacylglycerol kinase (n-C18:1) (rxn08300_c0), EC 2.7.1.107
   1,2-Diacyl-sn-glycerol dioctadec-11-enoyl + ATP ⇌ 1,2-dioctadec-11-enoyl-sn-glycerol 3-phosphate + ADP  (cytosol)
   Genes: MDA3823043.1

111. diacylglycerol kinase (n-C16:0) (rxn08297_c0), EC 2.7.1.107
   1,2-Diacyl-sn-glycerol dihexadecanoyl + ATP → 1,2-dihexadecanoyl-sn-glycerol 3-phosphate + ADP  (cytosol)
   Genes: MDA3823043.1

112. Undecaprenyl-diphospho-N-acetylmuramoyl-(N-acetylglucosamine)- (rxn03406_c0), EC 6.3.1.2
   Undecaprenyl-diphospho-N-acetylmuramoyl-(N-acetylglucosamine)-L-alanyl-D-glutamyl-L-lysyl-D-alanyl-D-alanine + ATP + NH3 → Undecaprenyl-diphospho-N-acetylmuramoyl-(N-acetylglucosamine)-L-alanyl-D-glutaminyl-L-lysyl-D-alanyl-D-alanine + ADP + Phosphate + H+  (cytosol)
   Genes: MDA3823740.1

113. 11-methyl-3-hydroxy-dodecanoyl-ACP hydro-lyase (rxn05398_c0), EC 4.2.1.0
   11-methyl-3-hydroxy-dodecanoyl-ACP ⇌ 11-methyl-trans-dodec-2-enoyl-ACP + H2O  (cytosol)
   Genes: MDA3822730.1 or MDA3821339.1

114. RNA transcription (rxn13784_c0)
   → RNA transcription  (cytosol)
   Genes: (MDA3822930.1 or MDA3821078.1 or MDA3823695.1) and (MDA3823067.1 or MDA3822393.1 or MDA3822385.1) and MDA3821172.1 and (MDA3822930.1 or MDA3821078.1 or MDA3823695.1) and MDA3823317.1 and MDA3822912.1

115. 3-hydroxyacyl-[acyl-carrier-protein] dehydratase (n-C12:1) (rxn07976_c0), EC 4.2.1.61
   (R)-3-hydroxy-cis-dodec-5-enoyl-[acyl-carrier protein] ⇌ trans-3-cis-5-dodecenoyl-[acyl-carrier protein] + H2O  (cytosol)
   Genes: MDA3822730.1 or MDA3821339.1

116. 1-hexadecanoyl-sn-glycerol 3-phosphate O-acyltransferase (n-C16:0) (rxn08086_c0), EC 2.3.1.51
   Palmitoyl-ACP + H+ + 1-hexadecanoyl-sn-glycerol 3-phosphate → ACP + 1,2-dihexadecanoyl-sn-glycerol 3-phosphate  (cytosol)
   Genes: MDA3823387.1

117. [Acyl-carrier-protein] acetyltransferase (rxn05457_c0)
   Myristoyl-CoA + ACP → CoA + Myristoyl-ACP  (cytosol)

118. 1-tetradecanoyl-sn-glycerol 3-phosphate O-acyltransferase (n-C14:0) (rxn08084_c0), EC 2.3.1.51
   Myristoyl-ACP + 1-tetradecanoyl-sn-glycerol 3-phosphate + H+ → ACP + 1,2-ditetradecanoyl-sn-glycerol 3-phosphate  (cytosol)
   Genes: MDA3823387.1

119. [Acyl-carrier-protein] acetyltransferase (rxn12933_c0)
   Lauroyl-CoA + ACP → CoA + Dodecanoyl-ACP  (cytosol)

120. 1-tetradecanoyl-sn-glycerol 3-phosphate O-acyltransferase (n-C12:0) (rxn08083_c0), EC 2.3.1.51
   Dodecanoyl-ACP + H+ + 1-dodecanoyl-sn-glycerol 3-phosphate → 1,2-didodecanoyl-sn-glycerol 3-phosphate + ACP  (cytosol)
   Genes: MDA3823387.1

121. anteisoheptadecanoyl-CDPdiacylglycerol-serine O-phosphatidyltransferase (rxn10227_c0), EC 2.7.8.8
   CDP-1,2-dianteisoheptadecanoylglycerol + L-Serine → Dianteisoheptadecanoylphosphatidylserine + CMP + 2 H+  (cytosol)
   Genes: MDA3822928.1

122. alpha-N-arabinofuranosidase (rxn09988_c0), EC 3.2.1.55
   Arabinan + 2 H2O → 3 L-Arabinose  (cytosol)
   Genes: MDA3821611.1

123. Lysophospholipase L1 (2-acylglycerophosphotidate, n-C14:1) (periplasm) (rxn08798_c0), EC 3.1.1.5
   1-tetradec-7-enoyl-sn-glycerol 3-phosphate + H2O → tetradecenoate + 2 H+ + Glycerol-3-phosphate  (cytosol)
   Genes: MDA3822438.1 or MDA3824025.1

124. 14-methyl-3-hydroxy-hexa-decanoyl-ACP hydro-lyase (rxn05381_c0), EC 4.2.1.0
   14-methyl-3-hydroxy-hexa-decanoyl-ACP ⇌ 14-methyl-trans-hexa-dec-2-enoyl-ACP + H2O  (cytosol)
   Genes: MDA3822730.1 or MDA3821339.1

125. aldehyde dehydrogenase (aminoacetaldehyde, NAD) (rxn05735_c0)
   Aminoacetaldehyde + H2O + NAD → NADH + Glycine + 2 H+  (cytosol)
   Genes: MDA3824290.1

126. aminopeptidase (rxn12643_c0), EC 3.4.13.18
   Ala-Leu + H2O → L-Alanine + L-Leucine  (cytosol)
   Genes: MDA3822198.1 or MDA3822198.1 or MDA3822746.1 or MDA3822632.1

127. 15-methyl-3-hydroxy-hexa-decanoyl-ACP hydro-lyase (rxn05406_c0), EC 4.2.1.0
   15-methyl-3-hydroxy-hexa-decanoyl-ACP ⇌ 15-methyl-trans-hexa-dec-2-enoyl-ACP + H2O  (cytosol)
   Genes: MDA3822730.1 or MDA3821339.1

128. FACOAL170(anteiso) (rxn05251_c0), EC 6.2.1.3
   fa12 + ATP + CoA → fa12coa + PPi + AMP  (cytosol)
   Genes: MDA3822228.1 or MDA3822925.1 or MDA3821412.1

129. anteisoheptadecanoyl-1-acylglycerol-3-phosphate O-acyltransferase (rxn10215_c0), EC 2.3.1.51
   1-anteisoheptadecanoyl-sn-glycerol 3-phosphate + fa12coa → CoA + H+ + 1,2-dianteisoheptadecanoyl-sn-glycerol 3-phosphate  (cytosol)
   Genes: MDA3823387.1

130. Protein biosynthesis (rxn13782_c0)
   → Protein biosynthesis  (cytosol)
   Genes: MDA3822630.1 or ((MDA3822519.1 or MDA3821758.1) and MDA3822894.1 and MDA3824032.1 and MDA3822237.1 and MDA3822743.1 and (MDA3821514.1 or MDA3823958.1) and MDA3822700.1 and MDA3824031.1 and (MDA3821861.1 or MDA3822462.1) and MDA3823306.1 and MDA3823906.1 and MDA3824033.1 and (MDA3821676.1 or MDA3824283.1) and MDA3821008.1 and MDA3824034.1 and (MDA3823301.1 or MDA3823300.1) and (MDA3822437.1 or MDA3821149.1) and MDA3824029.1 and MDA3822821.1 and MDA3822631.1 and MDA3822468.1 and MDA3822744.1 and (MDA3823969.1 or MDA3824187.1) and MDA3824128.1 and MDA3822077.1 and MDA3824186.1 and MDA3824030.1 and MDA3822238.1) or MDA3824008.1

131. polyphosphate kinase (rxn09176_c0), EC 2.7.4.1
   ATP + Phosphate ⇌ ADP + PPi  (cytosol)
   Genes: MDA3822864.1

132. Phosphatidylserine syntase (n-C12:0) (rxn09205_c0), EC 2.7.8.8
   CDP-1,2-didodecanoylglycerol + L-Serine → phosphatidylserine didodecanoyl + CMP + 2 H+  (cytosol)
   Genes: MDA3822928.1

133. aldehyde dehydrogenase (glyoxylate, NAD) (rxn05734_c0)
   Glyoxalate + H2O + NAD ⇌ Oxalate + NADH + 2 H+  (cytosol)
   Genes: MDA3824290.1

134. 1-tetradec-7-enoyl-sn-glycerol 3-phosphate O-acyltransferase (n-C14:1) (rxn08085_c0), EC 2.3.1.51
   Tetradecenoyl-ACP + H+ + 1-tetradec-7-enoyl-sn-glycerol 3-phosphate → ACP + 1,2-ditetradec-7-enoyl-sn-glycerol 3-phosphate  (cytosol)
   Genes: MDA3823387.1

135. N-Acetyl-D-glucosamine(anhydrous)N-Acetylmuramyl-tripeptide amidase (rxn08073_c0)
   N-Acetyl-D-glucosamine(anhydrous)N-Acetylmuramyl-tripeptide + H2O ⇌ L-alanine-D-glutamate-meso-2,6-diaminoheptanedioate + N-Acetyl-D-glucosamine(anhydrous)N-Acetylmuramic acid  (cytosol)
   Genes: MDA3821584.1

136. anhydrous-N-Acetylmuramyl-tripeptide amidase (rxn08123_c0)
   1,6-anhydrous-N-Acetylmuramyl-tripeptide + H2O ⇌ L-alanine-D-glutamate-meso-2,6-diaminoheptanedioate + 1,6-anhydrous-N-Acetylmuramate  (cytosol)
   Genes: MDA3821584.1

137. 1,6-anhydrous-N-Acetylmuramate kinase (rxn08136_c0)
   1,6-anhydrous-N-Acetylmuramate + H2O + ATP → MurNAc 6-phosphate + ADP  (cytosol)
   Genes: MDA3823008.1

138. anhydrous-N-Acetylmuramyl-tetrapeptide amidase (rxn08124_c0)
   1,6-anhydrous-N-Acetylmuramyl-tetrapeptide + H2O ⇌ L-alanine-D-glutamate-meso-2,6-diaminoheptanedioate-D-alanine + 1,6-anhydrous-N-Acetylmuramate  (cytosol)
   Genes: MDA3821584.1

139. N-Acetyl-D-glucosamine(anhydrous)N-Acetylmuramyl-tetrapeptide amidase (rxn08076_c0)
   N-Acetyl-D-glucosamine(anhydrous)N-Acetylmuramyl-tetrapeptide + H2O ⇌ L-alanine-D-glutamate-meso-2,6-diaminoheptanedioate-D-alanine + N-Acetyl-D-glucosamine(anhydrous)N-Acetylmuramic acid  (cytosol)
   Genes: MDA3821584.1

140. isohexadecanoyl-Diacylglycerol kinase (rxn10258_c0), EC 2.7.1.107
   1,2-Diisohexadecanoyl-sn-glycerol + ATP → 1,2-diisohexadecanoyl-sn-glycerol 3-phosphate + ADP  (cytosol)
   Genes: MDA3823043.1

141. Lysophospholipase L2 (2-acylglycerophosphoglycerol, n-C14:1) (rxn08847_c0), EC 3.1.1.5
   2-Acyl-sn-glycero-3-phosphoglycerol tetradec-7-enoyl + H2O → H+ + Glycerophosphoglycerol + tetradecenoate  (cytosol)
   Genes: MDA3822438.1 or MDA3824025.1

142. diacylglycerol kinase (n-C18:0) (rxn08299_c0), EC 2.7.1.107
   1,2-Diacyl-sn-glycerol dioctadecanoyl + ATP → ADP + 1,2-dioctadecanoyl-sn-glycerol 3-phosphate  (cytosol)
   Genes: MDA3823043.1

143. ATP:D-fructose 6-phosphotransferase (rxn00547_c0), EC 2.7.1.1, 2.7.1.4
   D-Fructose + ATP → ADP + H+ + D-fructose-6-phosphate  (cytosol)
   Genes: MDA3822540.1

144. D-mannose-6-phosphate aldose-ketose-isomerase (rxn00559_c0), EC 5.3.1.8
   D-mannose-6-phosphate ⇌ D-fructose-6-phosphate  (cytosol)
   Genes: MDA3824005.1

145. 1-octadec-7-enoyl-sn-glycerol 3-phosphate O-acyltransferase (n-C18:1) (rxn08089_c0), EC 2.3.1.51
   Octadecenoyl-ACP + H+ + 1-octadec-11-enoyl-sn-glycerol 3-phosphate → ACP + 1,2-dioctadec-11-enoyl-sn-glycerol 3-phosphate  (cytosol)
   Genes: MDA3823387.1

146. isoheptadecanoyl-Diacylglycerol kinase (rxn10253_c0), EC 2.7.1.107
   1,2-Diisoheptadecanoyl-sn-glycerol + ATP ⇌ ADP + 1,2-diisoheptadecanoyl-sn-glycerol 3-phosphate  (cytosol)
   Genes: MDA3823043.1

147. 3-hydroxyacyl-[acyl-carrier-protein] dehydratase (n-C18:0) (rxn07979_c0), EC 4.2.1.61
   R-3-Hydroxyoctadecanoyl-acyl-carrierprotein- ⇌ trans-octadec-2-enoyl-[acyl-carrier protein] + H2O  (cytosol)
   Genes: MDA3822730.1 or MDA3821339.1

148. 10-methyl-3-hydroxy-dodecanoyl-ACP hydro-lyase (rxn05373_c0), EC 4.2.1.0
   10-methyl-3-hydroxy-dodecanoyl-ACP ⇌ 10-methyl-trans-dodec-2-enoyl-ACP + H2O  (cytosol)
   Genes: MDA3822730.1 or MDA3821339.1

149. 3-Oxooctodecanoyl-ACP:malonyl-[acyl-carrier-protein] C-acyltransferase (decarboxylating) (rxn05460_c0), EC 2.3.1.0
   hexadecanoyl-acp + Malonyl-acyl-carrierprotein- → 3-Oxooctodecanoyl-ACP + CO2 + ACP  (cytosol)
   Genes: MDA3823424.1

150. L-Lactate dehydrogenase (menaquinone) (rxn08793_c0), EC 1.1.2.3
   L-Lactate + Menaquinone 8 → Pyruvate + Menaquinol 8  (cytosol)
   Genes: MDA3822719.1

151. trehalose 6-phosphate:phosphate b-D-glucosyltransferase (rxn04020_c0), EC 2.4.1.216
   Phosphate + Trehalose 6-phosphate ⇌ D-glucose-6-phosphate + beta-D-Glucose 1-phosphate  (cytosol)
   Genes: MDA3821785.1

152. Lysophospholipase L2 (2-acylglycerophosphoethanolamine, n-C14:1) (rxn08840_c0), EC 3.1.1.5
   2-Acyl-sn-glycero-3-phosphoethanolamine tetradec-7-enoyl + H2O → H+ + Glycerophosphoethanolamine + tetradecenoate  (cytosol)
   Genes: MDA3822438.1 or MDA3824025.1

153. FACOAL140(ISO) (rxn05247_c0), EC 6.2.1.3
   fa1 + ATP + CoA → PPi + AMP + fa1coa  (cytosol)
   Genes: MDA3822228.1 or MDA3822925.1 or MDA3821412.1

154. isotetradecanoyl-1-acylglycerol-3-phosphate O-acyltransferase (rxn10216_c0), EC 2.3.1.51
   fa1coa + 1-isotetradecanoyl-sn-glycerol 3-phosphate → 1,2-diisotetradecanoyl-sn-glycerol 3-phosphate + CoA + H+  (cytosol)
   Genes: MDA3823387.1

155. isotetradecanoyl-Diacylglycerol kinase (rxn10255_c0), EC 2.7.1.107
   1,2-Diisotetradecanoyl-sn-glycerol + ATP ⇌ ADP + 1,2-diisotetradecanoyl-sn-glycerol 3-phosphate  (cytosol)
   Genes: MDA3823043.1

156. isopentadecanoyl-CDPdiacylglycerol-serine O-phosphatidyltransferase (rxn10229_c0), EC 2.7.8.8
   CDP-1,2-diisopentadecanoylglycerol + L-Serine → Diisopentadecanoylphosphatidylserine + CMP + 2 H+  (cytosol)
   Genes: MDA3822928.1

157. 1-octadecanoyl-sn-glycerol 3-phosphate O-acyltransferase (n-C18:0) (rxn08088_c0), EC 2.3.1.51
   Octadecanoyl-ACP + 2 H+ + 1-octadecanoyl-sn-glycerol 3-phosphate → ACP + 1,2-dioctadecanoyl-sn-glycerol 3-phosphate  (cytosol)
   Genes: MDA3823387.1

158. 1-hexadec-7-enoyl-sn-glycerol 3-phosphate O-acyltransferase (n-C16:1) (rxn08087_c0), EC 2.3.1.51
   Hexadecenoyl-ACP + 1-hexadec-9-enoyl-sn-glycerol 3-phosphate + H+ → 1,2-dihexadec-9-enoyl-sn-glycerol 3-phosphate + ACP  (cytosol)
   Genes: MDA3823387.1

159. trans-Octodec-2-enoyl-ACP hydro-lyase (rxn05462_c0), EC 4.2.1.0
   3-Hydroxyoctodecanoyl-ACP ⇌ trans-Octodec-2-enoyl-ACP + H2O  (cytosol)
   Genes: MDA3822730.1 or MDA3821339.1

160. isoheptadecanoyl-CDPdiacylglycerol-serine O-phosphatidyltransferase (rxn10226_c0), EC 2.7.8.8
   CDP-1,2-diisoheptadecanoylglycerol + L-Serine → Diisoheptadecanoylphosphatidylserine + CMP + 2 H+  (cytosol)
   Genes: MDA3822928.1

161. Phosphatidylserine syntase (n-C18:1) (rxn09211_c0), EC 2.7.8.8
   CDP-1,2-dioctadec-11-enoylglycerol + L-Serine → phosphatidylserine dioctadec-11-enoyl + CMP + 2 H+  (cytosol)
   Genes: MDA3822928.1

162. 4a-hydroxytetrahydrobiopterin hydro-lyase (rxn03236_c0), EC 4.2.1.96
   4a-Hydroxytetrahydrobiopterin ⇌ H2O + Dihydrobiopterin  (cytosol)
   Genes: MDA3821755.1

163. FACOAL170(ISO) (rxn05252_c0), EC 6.2.1.3
   fa11 + ATP + CoA → PPi + AMP + fa11coa  (cytosol)
   Genes: MDA3822228.1 or MDA3822925.1 or MDA3821412.1

164. isoheptadecanoyl-1-acylglycerol-3-phosphate O-acyltransferase (rxn10214_c0), EC 2.3.1.51
   fa11coa + 1-isoheptadecanoyl-sn-glycerol 3-phosphate → 1,2-diisoheptadecanoyl-sn-glycerol 3-phosphate + CoA + H+  (cytosol)
   Genes: MDA3823387.1

165. Lysophospholipase L1 (2-acylglycerophosphoethanolamine, n-C18:0) (periplasm) (rxn08808_c0), EC 3.1.1.5
   H2O + H+ + L-2-Lysophosphatidylethanolamine → Glycerophosphoethanolamine + ocdca  (cytosol)
   Genes: MDA3822438.1 or MDA3824025.1

166. 4-methyl-3-hydroxy-hexanoyl-ACP hydro-lyase (rxn05361_c0), EC 4.2.1.0
   4-methyl-3-hydroxy-hexanoyl-ACP ⇌ 4-methyl-trans-hex-2-enoyl-ACP + H2O  (cytosol)
   Genes: MDA3822730.1 or MDA3821339.1

167. FACOAL150(ISO) (rxn05249_c0), EC 6.2.1.3
   fa3 + ATP + CoA → PPi + AMP + fa3coa  (cytosol)
   Genes: MDA3822228.1 or MDA3822925.1 or MDA3821412.1

168. isopentadecanoyl-1-acylglycerol-3-phosphate O-acyltransferase (rxn10217_c0), EC 2.3.1.51
   fa3coa + 1-isopentadecanoyl-sn-glycerol 3-phosphate → CoA + H+ + 1,2-diisopentadecanoyl-sn-glycerol 3-phosphate  (cytosol)
   Genes: MDA3823387.1

169. Dihydrolipoamide:NAD+ oxidoreductase (rxn01241_c0), EC 1.8.1.4
   NAD + Dihydrolipoamide ⇌ NADH + H+ + Lipoamide  (cytosol)
   Genes: MDA3822126.1

170. Lysophospholipase L2 (2-acylglycerophosphotidate, n-C14:1) (rxn08819_c0), EC 3.1.1.5
   2-tetradec-7-enoyl-sn-glycerol 3-phosphate + H2O → 2 H+ + Glycerol-3-phosphate + tetradecenoate  (cytosol)
   Genes: MDA3822438.1 or MDA3824025.1

171. myristoyl-1-acylglycerol-3-phosphate O-acyltransferase (rxn10212_c0), EC 2.3.1.51
   H+ + Myristoyl-CoA + 1-tetradecanoyl-sn-glycerol 3-phosphate → CoA + 1,2-ditetradecanoyl-sn-glycerol 3-phosphate  (cytosol)
   Genes: MDA3823387.1

172. diacylglycerol kinase (n-C12:0) (rxn08294_c0), EC 2.7.1.107
   1,2-Diacyl-sn-glycerol didodecanoyl + ATP → ADP + 1,2-didodecanoyl-sn-glycerol 3-phosphate  (cytosol)
   Genes: MDA3823043.1

173. Undecaprenyl-diphospho-N-acetylmuramoyl-(N-acetylglucosamine)- (rxn03409_c0), EC 6.3.1.2
   Undecaprenyl-diphospho-N-acetylmuramoyl--N-acetylglucosamine-L-ala-D-glu-meso-2-6-diaminopimeloyl-D-ala-D-ala + ATP + NH3 → Undecaprenyl-diphospho-N-acetylmuramoyl-(N-acetylglucosamine)-L-alanyl-D-glutaminyl-meso-2,6-diaminopimeloyl-D-alanyl-D-alanine + ADP + Phosphate + H+  (cytosol)
   Genes: MDA3823740.1

174. 3-hydroxyacyl-[acyl-carrier-protein] dehydratase (n-C14:1) (rxn07977_c0), EC 4.2.1.61
   (R)-3-hydroxy-cis-myristol-7-eoyl-[acyl-carrier protein] ⇌ trans-3-cis-7-myristoleoyl-[acyl-carrier protein] + H2O  (cytosol)
   Genes: MDA3822730.1 or MDA3821339.1

175. Phosphatidylserine syntase (n-C14:1) (rxn09207_c0), EC 2.7.8.8
   CDP-1,2-ditetradec-7-enoylglycerol + L-Serine → phosphatidylserine ditetradec-7-enoyl + CMP + 2 H+  (cytosol)
   Genes: MDA3822928.1

176. protein-dithiol:NADP+ oxidoreductase (rxn06526_c0), EC 1.8.1.8
   Protein dithiol + NADP ⇌ Protein disulfide + NADPH + H+  (cytosol)
   Genes: MDA3821646.1

177. 4-amino-2-methyl-5-phosphomethylpyrimidine synthetase (rxn08131_c0)
   H2O + NAD + AIR ⇌ 4-Amino-5-phosphomethyl-2-methylpyrimidine + NADH + 2 Formate + 4 H+  (cytosol)
   Genes: MDA3823992.1

178. polyphosphate kinase (rxn00104_c0), EC 2.7.4.1
   ATP + PPi + H+ ⇌ ADP + Triphosphate  (cytosol)
   Genes: MDA3822864.1

179. adenylate kinase (Inorganic triphosphate) (rxn10052_c0)
   AMP + Triphosphate ⇌ ADP + PPi  (cytosol)
   Genes: MDA3822785.1

180. rxn42230_c0, EC 2.5.1.17
   Reduced-Flavoproteins + 2 Cbi(II) + 2 ATP ⇌ Oxidized-Flavoproteins + 3 H+ + 2 Triphosphate + 2 Adenosyl cobinamide  (cytosol)
   Genes: MDA3821715.1

181. Phosphatidylserine syntase (n-C16:0) (rxn09208_c0), EC 2.7.8.8
   CDP-1,2-dihexadecanoylglycerol + L-Serine → phosphatidylserine dihexadecanoyl + CMP + 2 H+  (cytosol)
   Genes: MDA3822928.1

182. palmitoyl-1-acylglycerol-3-phosphate O-acyltransferase (rxn10211_c0), EC 2.3.1.51
   Palmitoyl-CoA + 1-hexadecanoyl-sn-glycerol 3-phosphate → CoA + 1,2-dihexadecanoyl-sn-glycerol 3-phosphate  (cytosol)
   Genes: MDA3823387.1

183. Nucleoside triphosphate pyrophosphorylase (dttp) (rxn09014_c0), EC 3.6.1.-
   H2O + TTP → PPi + 2 H+ + dTMP  (cytosol)
   Genes: MDA3821588.1

184. diacylglycerol kinase (n-C14:0) (rxn08295_c0), EC 2.7.1.107
   1,2-Diacyl-sn-glycerol ditetradecanoyl + ATP → ADP + 1,2-ditetradecanoyl-sn-glycerol 3-phosphate  (cytosol)
   Genes: MDA3823043.1

185. (S)-2-Aceto-2-hydroxybutanoate pyruvate-lyase (carboxylating) (rxn03194_c0), EC 2.2.1.6
   2-Oxobutyrate + 2-Hydroxyethyl-ThPP ⇌ TPP + 2-Aceto-2-hydroxybutanoate  (cytosol)
   Genes: MDA3824012.1 and (MDA3821356.1 or MDA3821849.1 or MDA3824011.1)

186. 4-(phosphonooxy)threonine:NAD oxidoreductase (rxn11663_c0), EC 1.1.1.262
   NAD + 4-(Phosphonooxy)-threonine → 3-Amino-2-oxopropyl phosphate + NADH + CO2  (cytosol)
   Genes: MDA3822424.1

187. diacylglycerol kinase (n-C16:1) (rxn08298_c0), EC 2.7.1.107
   1,2-Diacyl-sn-glycerol dihexadec-9-enoyl + ATP → ADP + 1,2-dihexadec-9-enoyl-sn-glycerol 3-phosphate  (cytosol)
   Genes: MDA3823043.1

188. rxn04132 (rxn04132_c0)
   5-Hydroxyisourate + H2O → CO2 + H+ + (R)-Allantoin  (cytosol)

189. rxn04133 (rxn04133_c0)
   H2O + 5-Hydroxyisourate → Allantoin + CO2 + H+  (cytosol)

190. RXN-13329 (rxn23589_c0)
   NH3 + Glyoxalate → H2O + Iminoglycine  (cytosol)

191. rxn12008 (rxn12008_c0), EC 2.5.1.-
   all-trans-Heptaprenyl diphosphate + Isopentenyldiphosphate → PPi + H+ + Farnesylfarnesylgeraniol  (cytosol)

192. biotin synthase (rxn00796_c0)
   2 S + Dethiobiotin → H+ + BIOT + H2S  (cytosol)

193. LPS heptose kinase I (LPS core synthesis) (rxn08708_c0)
   ATP + heptosyl-heptosyl-kdo2-lipidA → phospho-heptosyl-heptosyl-kdo2-lipidA + ADP + 4 H+  (cytosol)

194. heptosyltransferase III (LPS core synthesis) (rxn08712_c0)
   ADP-L-glycero-D-manno-heptose + phospho-heptosyl-heptosyl-kdo2-lipidA → ADP + heptosyl-phospho-heptosyl-heptosyl-kdo2-lipidA  (cytosol)

195. LPS heptose kinase II (LPS core synthesis) (rxn08709_c0)
   heptosyl-phospho-heptosyl-heptosyl-kdo2-lipidA + ATP → phospho-heptosyl-phospho-heptosyl-heptosyl-kdo2-lipidA + ADP + H+  (cytosol)

196. 3-deoxy-D-manno-octulosonic acid transferase III (LPS core biosynthesis) (rxn08954_c0)
   CMP-KDO + phospho-heptosyl-phospho-heptosyl-heptosyl-kdo2-lipidA → CMP + H+ + kdo-phospho-heptosyl-phospho-heptosyl-heptosyl-kdo2-lipidA  (cytosol)

197. rhamnosyltransferase I (LPS core biosynthesis) (rxn09225_c0)
   dTDP-rhamnose + kdo-phospho-heptosyl-phospho-heptosyl-heptosyl-kdo2-lipidA + 4 H+ → inner core oligosaccharide lipid A + dTDP  (cytosol)

198. glucosyltransferase I (LPS core synthesis) (rxn08618_c0)
   UDP-glucose + inner core oligosaccharide lipid A → UDP + 4 H+ + glucosyl-inner core oligosaccharide lipid A  (cytosol)

199. galactosyltransferase I (LPS core synthesis) (rxn08583_c0)
   glucosyl-inner core oligosaccharide lipid A + UDP-glucose → galactosyl-glucosyl-inner core oligosaccharide lipid A + UDP  (cytosol)

200. glucosyltransferase II (LPS core synthesis) (rxn08619_c0)
   UDP-glucose + galactosyl-glucosyl-inner core oligosaccharide lipid A → UDP + glucosyl-galactosyl-glucosyl-inner core oligosaccharide lipid A  (cytosol)

201. glucosyltransferase III (LPS core synthesis) (rxn08620_c0)
   glucosyl-galactosyl-glucosyl-inner core oligosaccharide lipid A + UDP-glucose → UDP + glucosyl-glucosyl-galactosyl-glucosyl-inner core oligosaccharide lipid A  (cytosol)

202. heptosyltransferase IV (LPS core synthesis) (rxn08713_c0)
   glucosyl-glucosyl-galactosyl-glucosyl-inner core oligosaccharide lipid A + ADP-L-glycero-D-manno-heptose → ADP + core oligosaccharide lipid A  (cytosol)

203. Adenosine 3',5'-bisphosphate 3'-phosphohydrolase (rxn00137_c0), EC 3.1.3.7
   H2O + Adenosine 3-5-bisphosphate → Phosphate + AMP  (cytosol)

204. riboflavin synthase alpha chain (rxn11279_c0)
   5-Amino-6--5-phosphoribitylaminouracil + 4--1-D-Ribitylamino-5-aminouracil → Phosphate + 2 6-7-Dimethyl-8--1-D-ribityllumazine  (cytosol)

205. biotin-carboxyl-carrier-protein:carbon-dioxide ligase (ADP-forming) (rxn06672_c0), EC 6.3.4.14
   H2CO3 + Holo-[carboxylase] + ATP → Carboxybiotin-carboxyl-carrier protein + ADP + Phosphate + H+  (cytosol)
   Genes: MDA3823439.1

206. Acetyl-CoA:carbon-dioxide ligase (ADP-forming) (rxn06673_c0), EC 6.4.1.2
   Acetyl-CoA + Carboxybiotin-carboxyl-carrier protein → Malonyl-CoA + Holo-[carboxylase]  (cytosol)
   Genes: (MDA3823438.1 or MDA3823136.1) and (MDA3823438.1 or MDA3823136.1)

207. quinone reductase (rxn08976_c0), EC 1.6.5.2, 1.6.5.3
   2-Demethylmenaquinone 8 + NADH + H+ → NAD + 2-Demethylmenaquinol 8  (cytosol)
   Genes: MDA3823234.1

208. fumarate reductase (rxn08528_c0), EC 1.3.99.1
   Fumarate + 2-Demethylmenaquinol 8 → Succinate + 2-Demethylmenaquinone 8  (cytosol)